Fatty Acid Degradation in Staphylococcus hominis
Subsystem of 1290.0 (lanl/friendlyNets), a genome-scale metabolic model of Staphylococcus hominis. It holds 10 reactions and 4 genes.
The model file names no subsystems; reactions are grouped by the subsystem or pathway that their identifiers have in BiGG, VMH, KEGG or MetaCyc, so a group may be only a fragment of its pathway.

1. Octanoyl-CoA:oxygen 2-oxidoreductase (rxn02679_c0), EC 1.3.3.6, 1.3.99.-, 1.3.99.13
   Octanoyl-CoA + FAD + H+ <-> (2E)-Octenoyl-CoA + FADH2  (cytosol)
   Genes: QKW66602.1

2. (S)-3-Hydroxybutanoyl-CoA:NAD+ oxidoreductase (rxn01451_c0), EC 1.1.1.211, 1.1.1.35
   (S)-3-Hydroxybutyryl-CoA + NAD <-> Acetoacetyl-CoA + NADH + H+  (cytosol)
   Genes: QKW66559.1

3. Acetyl-CoA:acetyl-CoA C-acetyltransferase (rxn00178_c0), EC 2.3.1.9
   2 Acetyl-CoA <-> CoA + Acetoacetyl-CoA  (cytosol)
   Genes: QKW68333.1 or QKW66373.1 or QKW68333.1 or QKW66373.1

4. Lauroyl-CoA:(acceptor) 2,3-oxidoreductase (rxn02720_c0), EC 1.3.3.6, 1.3.99.-, 1.3.99.13
   Lauroyl-CoA + FAD + H+ <-> (2E)-Dodecenoyl-CoA + FADH2  (cytosol)
   Genes: QKW66602.1

5. Decanoyl-CoA:(acceptor) 2,3-oxidoreductase (rxn03253_c0), EC 1.3.3.6, 1.3.99.-, 1.3.99.13
   Decanoyl-CoA + FAD + H+ <-> (2E)-Decenoyl-CoA + FADH2  (cytosol)
   Genes: QKW66602.1

6. Glutaryl-CoA:(acceptor) 2,3-oxidoreductase (decarboxylating) (rxn01802_c0), EC 1.3.99.7
   Glutaryl-CoA + FAD + H+ -> Crotonyl-CoA + CO2 + FADH2  (cytosol)
   Genes: QKW66602.1

7. Butanoyl-CoA:oxygen 2-oxidoreductase (rxn00872_c0), EC 1.3.3.6, 1.3.8.1, 1.3.99.-
   Crotonyl-CoA + FADH2 -> Butyryl-CoA + FAD + H+  (cytosol)
   Genes: QKW66602.1

8. Tetradecanoyl-CoA:(acceptor) 2,3-oxidoreductase (rxn02803_c0), EC 1.3.3.6, 1.3.99.-, 1.3.99.13
   FAD + H+ + Myristoyl-CoA <-> (2E)-Tetradecenoyl-CoA + FADH2  (cytosol)
   Genes: QKW66602.1

9. Palmitoyl-CoA:oxygen 2-oxidoreductase (rxn00946_c0), EC 1.3.3.6, 1.3.8.9, 1.3.99.-
   FAD + H+ + Palmitoyl-CoA <-> (2E)-Hexadecenoyl-CoA + FADH2  (cytosol)
   Genes: QKW66602.1

10. Hexanoyl-CoA:(acceptor) 2,3-oxidoreductase (rxn03251_c0), EC 1.3.3.6, 1.3.8.1, 1.3.99.-
   FAD + H+ + Hexanoyl-CoA <-> (2E)-Hexenoyl-CoA + FADH2  (cytosol)
   Genes: QKW66602.1